One subsystem of Ochrobactrum_A_rhizosphaerae_MAG_01__testmultiplegenomes.RAST.fbamodel (TheMEMOLab/SalmonMicrobialGenomeAtlas_SMGA), a genome-scale metabolic model of an organism or community that the file does not name: 12 reactions and 11 genes.
The model file names no subsystems; reactions are grouped by the subsystem or pathway that their identifiers have in BiGG, VMH, KEGG or MetaCyc, so a group may be only a fragment of its pathway.

- 2 Acetyl-CoA => CoA + Acetoacetyl-CoA in the cytosol_0. Acetyl-CoA:acetyl-CoA C-acetyltransferase (EC 2.3.1.9), encoded by (Ochrobactrum_A_rhizosphaerae_MAG_01__testmultiplegenomes.RAST.CDS.1923 or Ochrobactrum_A_rhizosphaerae_MAG_01__testmultiplegenomes.RAST.CDS.762 or Ochrobactrum_A_rhizosphaerae_MAG_01__testmultiplegenomes.RAST.CDS.2730) or Ochrobactrum_A_rhizosphaerae_MAG_01__testmultiplegenomes.RAST.CDS.1923.
- NAD + (S)-3-Hydroxybutyryl-CoA <=> NADH + H+ + Acetoacetyl-CoA in the cytosol_0. (S)-3-Hydroxybutanoyl-CoA:NAD+ oxidoreductase (EC 1.1.1.211, 1.1.1.35), encoded by Ochrobactrum_A_rhizosphaerae_MAG_01__testmultiplegenomes.RAST.CDS.2731 or (Ochrobactrum_A_rhizosphaerae_MAG_01__testmultiplegenomes.RAST.CDS.1270 or Ochrobactrum_A_rhizosphaerae_MAG_01__testmultiplegenomes.RAST.CDS.2734 or Ochrobactrum_A_rhizosphaerae_MAG_01__testmultiplegenomes.RAST.CDS.3306 or Ochrobactrum_A_rhizosphaerae_MAG_01__testmultiplegenomes.RAST.CDS.2731).
- (S)-3-Hydroxybutyryl-CoA => H2O + Crotonyl-CoA in the cytosol_0. (S)-3-Hydroxybutanoyl-CoA hydro-lyase (EC 4.2.1.-, 4.2.1.17, 4.2.1.55), encoded by (Ochrobactrum_A_rhizosphaerae_MAG_01__testmultiplegenomes.RAST.CDS.2731 or Ochrobactrum_A_rhizosphaerae_MAG_01__testmultiplegenomes.RAST.CDS.3306 or Ochrobactrum_A_rhizosphaerae_MAG_01__testmultiplegenomes.RAST.CDS.2734 or Ochrobactrum_A_rhizosphaerae_MAG_01__testmultiplegenomes.RAST.CDS.1270) or Ochrobactrum_A_rhizosphaerae_MAG_01__testmultiplegenomes.RAST.CDS.2319.
- Crotonyl-CoA + FADH2 => FAD + H+ + Butyryl-CoA in the cytosol_0. Butanoyl-CoA:oxygen 2-oxidoreductase (EC 1.3.3.6, 1.3.8.1, 1.3.99.-), encoded by Ochrobactrum_A_rhizosphaerae_MAG_01__testmultiplegenomes.RAST.CDS.2733 or Ochrobactrum_A_rhizosphaerae_MAG_01__testmultiplegenomes.RAST.CDS.3019.
- FAD + H+ + Octanoyl-CoA <=> FADH2 + (2E)-Octenoyl-CoA in the cytosol_0. Octanoyl-CoA:oxygen 2-oxidoreductase (EC 1.3.3.6, 1.3.99.-, 1.3.99.13), encoded by Ochrobactrum_A_rhizosphaerae_MAG_01__testmultiplegenomes.RAST.CDS.3019 or Ochrobactrum_A_rhizosphaerae_MAG_01__testmultiplegenomes.RAST.CDS.2733.
- FAD + H+ + Lauroyl-CoA <=> FADH2 + (2E)-Dodecenoyl-CoA in the cytosol_0. Lauroyl-CoA:(acceptor) 2,3-oxidoreductase (EC 1.3.3.6, 1.3.99.-, 1.3.99.13), encoded by Ochrobactrum_A_rhizosphaerae_MAG_01__testmultiplegenomes.RAST.CDS.3019 or Ochrobactrum_A_rhizosphaerae_MAG_01__testmultiplegenomes.RAST.CDS.2733.
- FAD + H+ + Decanoyl-CoA <=> FADH2 + (2E)-Decenoyl-CoA in the cytosol_0. Decanoyl-CoA:(acceptor) 2,3-oxidoreductase (EC 1.3.3.6, 1.3.99.-, 1.3.99.13), encoded by Ochrobactrum_A_rhizosphaerae_MAG_01__testmultiplegenomes.RAST.CDS.2733 or Ochrobactrum_A_rhizosphaerae_MAG_01__testmultiplegenomes.RAST.CDS.3019.
- FAD + H+ + Glutaryl-CoA => CO2 + Crotonyl-CoA + FADH2 in the cytosol_0. Glutaryl-CoA:(acceptor) 2,3-oxidoreductase (decarboxylating) (EC 1.3.99.7), encoded by (Ochrobactrum_A_rhizosphaerae_MAG_01__testmultiplegenomes.RAST.CDS.2733 or Ochrobactrum_A_rhizosphaerae_MAG_01__testmultiplegenomes.RAST.CDS.3019) or Ochrobactrum_A_rhizosphaerae_MAG_01__testmultiplegenomes.RAST.CDS.3518.
- FAD + H+ + Myristoyl-CoA <=> FADH2 + (2E)-Tetradecenoyl-CoA in the cytosol_0. Tetradecanoyl-CoA:(acceptor) 2,3-oxidoreductase (EC 1.3.3.6, 1.3.99.-, 1.3.99.13), encoded by Ochrobactrum_A_rhizosphaerae_MAG_01__testmultiplegenomes.RAST.CDS.2733 or Ochrobactrum_A_rhizosphaerae_MAG_01__testmultiplegenomes.RAST.CDS.3019.
- (S)-3-Hydroxybutyryl-CoA <=> (R)-3-Hydroxybutanoyl-CoA in the cytosol_0. (S)-3-Hydroxybutanoyl-CoA 3-epimerase (EC 5.1.2.3), encoded by Ochrobactrum_A_rhizosphaerae_MAG_01__testmultiplegenomes.RAST.CDS.2731.
- FAD + H+ + Palmitoyl-CoA <=> FADH2 + (2E)-Hexadecenoyl-CoA in the cytosol_0. Palmitoyl-CoA:oxygen 2-oxidoreductase (EC 1.3.3.6, 1.3.8.9, 1.3.99.-), encoded by Ochrobactrum_A_rhizosphaerae_MAG_01__testmultiplegenomes.RAST.CDS.3019 or Ochrobactrum_A_rhizosphaerae_MAG_01__testmultiplegenomes.RAST.CDS.2733.
- FAD + H+ + Hexanoyl-CoA <=> FADH2 + (2E)-Hexenoyl-CoA in the cytosol_0. Hexanoyl-CoA:(acceptor) 2,3-oxidoreductase (EC 1.3.3.6, 1.3.8.1, 1.3.99.-), encoded by Ochrobactrum_A_rhizosphaerae_MAG_01__testmultiplegenomes.RAST.CDS.3019 or Ochrobactrum_A_rhizosphaerae_MAG_01__testmultiplegenomes.RAST.CDS.2733.

Subsystem: Fatty Acid Degradation